One subsystem of AGORA2 Bifidobacterium animalis lactis Bl 04 ATCC SD5219, a genome-scale metabolic model of Bifidobacterium animalis lactis Bl 04 ATCC SD5219, version 2.01: 8 reactions and 4 genes.

reaction | equation | compartment | EC | gene rule | PMID
NAD dependent dihydoorotic acid dehydrogenase | (S)-dihydroorotate + NAD+ => H+ + NADH + Orotate | cytosol | - | 580050.3.874_11.peg or 580050.3.875_10.peg | -
DUTP Diphosphatase | dUTP + H2O => dUMP + H+ + Diphosphate | cytosol | 3.6.1.-, 3.6.1.23, 3.6.1.9 | 580050.13.peg.1097 | -
5-Nucleotidase (dUMP) | dUMP + H2O => Deoxyuridine + phosphate | cytosol | 3.1.3.5, 3.1.3.89 | 580050.13.peg.476 | -
5-Nucleotidase (UMP) | H2O + UMP => phosphate + Uridine | cytosol | 3.1.3.5 | 580050.13.peg.476 | -
5-Nucleotidase (dCMP) | dCMP + H2O => Deoxycytidine + phosphate | cytosol | 3.1.3.5, 3.1.3.89 | 580050.13.peg.476 | -
5-Nucleotidase (CMP) | CMP + H2O => Cytidine + phosphate | cytosol | 3.1.3.5, 3.1.3.91 | 580050.13.peg.476 | -
Cytidine Deaminase | Cytidine + H2O + H+ => Ammonium + Uridine | cytosol | 3.5.4.5 | - | -
5-Nucleotidase (dTMP) | dTMP + H2O => phosphate + Thymidine | cytosol | 3.1.3.35, 3.1.3.5, 3.1.3.89 | 580050.13.peg.476 | -

Genes: 580050.3.874_11.peg, 580050.3.875_10.peg, 580050.13.peg.1097, 580050.13.peg.476

Subsystem: Pyrimidine catabolism